One subsystem of DL (cumbof/muODE), a genome-scale metabolic model of an organism or community that the file does not name: 18 reactions and 1 gene.

1. Tryptamine:oxygen oxidoreductase(deaminating)(flavin-containing), EC 1.4.3.4
   H2O + O2 + Tryptamine -> NH3 + H2O2 + Indoleacetaldehyde  (cytosol)
   Genes: CP102280_1_2386

2. Tyramine:oxygen oxidoreductase(deaminating)(flavin-containing), EC 1.4.3.4
   H2O + O2 + Tyramine -> NH3 + H2O2 + 4-Hydroxyphenylacetaldehyde  (cytosol)
   Genes: CP102280_1_2386

3. Aminoacetone:oxygen oxidoreductase(deaminating)(flavin-containing), EC 1.4.3.4
   H2O + O2 + Aminoacetone -> NH3 + H2O2 + 2-Oxopropanal  (cytosol)
   Genes: CP102280_1_2386

4. 4-[(1R)-2-Amino-1-hydroxyethyl]-1,2-benzenediol:oxygen oxidoreductase(deaminating)(flavin-containing), EC 1.4.3.4
   H2O + O2 + Arterenol -> NH3 + H2O2 + 3,4-Dihydroxymandelaldehyde  (cytosol)
   Genes: CP102280_1_2386

5. Phenethylamine:oxygen oxidoreductase (deaminating), EC 1.4.3.4
   H2O + O2 + Phenethylamine -> NH3 + H2O2 + alpha-Tolualdehyde  (cytosol)
   Genes: CP102280_1_2386

6. 5-Hydroxytryptamine:oxygen oxidoreductase(deaminating)(flavin-containing), EC 1.4.3.4
   H2O + O2 + Serotonin -> NH3 + H2O2 + 5-Hydroxyindoleacetaldehyde  (cytosol)
   Genes: CP102280_1_2386

7. 4-[(1R)-1-Hydroxy-2-(methylamino)ethyl]-1,2-benzenediol:oxygen oxidoreductase(deaminating)(flavin-containing), EC 1.4.3.4
   H2O + O2 + L-Adrenaline -> H2O2 + Methanamine + 3,4-Dihydroxymandelaldehyde  (cytosol)
   Genes: CP102280_1_2386

8. N-Acetylputrescine:oxygen oxidoreductase(deaminating)(flavin-containing), EC 1.4.3.4
   H2O + O2 + N-Acetylputrescine -> NH3 + H2O2 + N4-Acetylaminobutanal  (cytosol)
   Genes: CP102280_1_2386

9. 4-(2-Aminoethyl)-1,2-benzenediol:oxygen oxidoreductase(deaminating)(flavin-containing), EC 1.4.3.4
   H2O + O2 + Dopamine -> NH3 + H2O2 + Protocatechuatealdehyde  (cytosol)
   Genes: CP102280_1_2386

10. N-Methylhistamine:oxygen oxidoreductase (deaminating) (copper-containing), EC 1.4.3.4
   H2O + O2 + 3-Methylhistamine -> NH3 + H2O2 + Methylimidazoleacetaldehyde  (cytosol)
   Genes: CP102280_1_2386

11. 3-Methoxytyramine:oxygen oxidoreductase (deaminating) (copper-containing), EC 1.4.3.4
   H2O + O2 + 3-Methoxytyramine -> NH3 + H2O2 + 3-Methoxy-4-hydroxyphenylacetaldehyde  (cytosol)
   Genes: CP102280_1_2386

12. L-Normetanephrine:oxygen oxidoreductase (deaminating) (copper-containing), EC 1.4.3.4
   H2O + O2 + L-Normetanephrine -> NH3 + H2O2 + 3-Methoxy-4-hydroxyphenylglycolaldehyde  (cytosol)
   Genes: CP102280_1_2386

13. L-Metanephrine:oxygen oxidoreductase (deaminating) (flavin-containing), EC 1.4.3.4
   H2O + O2 + L-Metanephrine -> H2O2 + Methanamine + 3-Methoxy-4-hydroxyphenylglycolaldehyde  (cytosol)
   Genes: CP102280_1_2386

14. 3-Hydroxykynurenamine:oxygen oxidoreductase(deaminating)(flavin-containing), EC 1.4.3.4
   O2 + 3-Hydroxykynurenamine -> NH3 + H2O2 + Quinoline-4,8-diol  (cytosol)
   Genes: CP102280_1_2386

15. 5-Hydroxykynurenamine:oxygen oxidoreductase(deaminating)(flavin-containing), EC 1.4.3.4
   O2 + 5-Hydroxykynurenamine -> NH3 + H2O2 + Quinoline-4,6-diol  (cytosol)
   Genes: CP102280_1_2386

16. didemethylcitalopram:oxygen oxidoreductase(deaminating)(flavin-containing), EC 1.4.3.4
   H2O + O2 + Didemethylcitalopram -> NH3 + H2O2 + Citalopram aldehyde  (cytosol)
   Genes: CP102280_1_2386

17. Citalopram:oxygen oxidoreductase(deaminating)(flavin-containing), EC 1.4.3.4
   H2O + O2 + Citalopram -> H2O2 + Citalopram aldehyde + (CH3)2NH  (cytosol)
   Genes: CP102280_1_2386

18. Demethylcitalopram:oxygen oxidoreductase(deaminating)(flavin-containing), EC 1.4.3.4
   H2O + O2 + Demethylcitalopram -> H2O2 + Methanamine + Citalopram aldehyde  (cytosol)
   Genes: CP102280_1_2386

Subsystem: L-tryptophan degradation VI (via tryptamine)